Pathway: Carbon metabolism - Acetobacter persici
KEGG pathway aper01200
Organism: Acetobacter persici (Prokaryotes > Bacteria > Alphaproteobacteria > Acetobacter)
Derived from the reference map by orthology, which does not show that the pathway is active here.
Class: Pathway map

[Citrate cycle (TCA cycle, Krebs cycle) (module M00009, complete in this genome)]
1. Acetyl-CoA + Oxaloacetate <=> Citrate. Citrate + CoA <=> Acetyl-CoA + H2O + Oxaloacetate (R00351, EC 2.3.3.1, 2.3.3.5). Catalysed by citrate synthase: gltA (A0U91_02840); 2-methylcitrate synthase: A0U91_05790.
2. Citrate => Isocitrate. Citrate <=> cis-Aconitate + H2O (R01325, EC 4.2.1.3). Catalysed by aconitate hydratase: A0U91_07565. Then: Isocitrate <=> cis-Aconitate + H2O (R01900, EC 4.2.1.3). Catalysed by aconitate hydratase: A0U91_07565. Alternatively: Citrate <=> Isocitrate (R01324, EC 4.2.1.3). Catalysed by aconitate hydratase: A0U91_07565.
3. Isocitrate => 2-Oxoglutarate. Isocitrate + NADP+ <=> Oxalosuccinate + NADPH + H+ (R01899, EC 1.1.1.42). Catalysed by isocitrate dehydrogenase: A0U91_05120. Then: Oxalosuccinate <=> 2-Oxoglutarate + CO2 (R00268, EC 1.1.1.42). Catalysed by isocitrate dehydrogenase: A0U91_05120. Alternatively: Isocitrate + NADP+ <=> 2-Oxoglutarate + CO2 + NADPH + H+ (R00267, EC 1.1.1.42). Catalysed by isocitrate dehydrogenase: A0U91_05120. Alternatively: Isocitrate + NAD+ <=> 2-Oxoglutarate + CO2 + NADH + H+ (R00709, EC 1.1.1.41). Catalysed by isocitrate dehydrogenase (NAD+): A0U91_02965.
4. 2-Oxoglutarate + Enzyme N6-(lipoyl)lysine => [Dihydrolipoyllysine-residue succinyltransferase] S-succinyldihydrolipoyllysine. 2-Oxoglutarate + Thiamin diphosphate <=> 3-Carboxy-1-hydroxypropyl-ThPP + CO2 (R00621, EC 1.2.4.2). Catalysed by 2-oxoglutarate dehydrogenase E1 component: sucA (A0U91_04265). Then: 3-Carboxy-1-hydroxypropyl-ThPP + Enzyme N6-(lipoyl)lysine <=> [Dihydrolipoyllysine-residue succinyltransferase] S-succinyldihydrolipoyllysine + Thiamin diphosphate (R03316, EC 1.2.4.2). Catalysed by 2-oxoglutarate dehydrogenase E1 component: sucA. Alternatively: 2-Oxoglutarate + Enzyme N6-(lipoyl)lysine <=> [Dihydrolipoyllysine-residue succinyltransferase] S-succinyldihydrolipoyllysine + CO2 (R01700, EC 1.2.4.2). Catalysed by 2-oxoglutarate dehydrogenase E1 component: sucA.
5. [Dihydrolipoyllysine-residue succinyltransferase] S-succinyldihydrolipoyllysine => Succinyl-CoA + Enzyme N6-(dihydrolipoyl)lysine. Succinyl-CoA + Enzyme N6-(dihydrolipoyl)lysine <=> CoA + [Dihydrolipoyllysine-residue succinyltransferase] S-succinyldihydrolipoyllysine (R02570, EC 2.3.1.61). Catalysed by 2-oxoglutarate dehydrogenase E2 component (dihydrolipoamide succinyltransferase): A0U91_04260.
6. Enzyme N6-(dihydrolipoyl)lysine => Enzyme N6-(lipoyl)lysine. Enzyme N6-(dihydrolipoyl)lysine + NAD+ <=> Enzyme N6-(lipoyl)lysine + NADH + H+ (R07618, EC 1.8.1.4). Catalysed by dihydrolipoyl dehydrogenase: A0U91_02050, A0U91_04255.
7. Succinyl-CoA <=> Succinate. Succinyl-CoA + Acetate <=> Acetyl-CoA + Succinate (R10343, EC 2.8.3.18). Catalysed by succinyl-CoA:acetate CoA-transferase: A0U91_02820.
8. Succinate <=> Fumarate. Quinone + Succinate <=> Hydroquinone + Fumarate (R02164, EC 1.3.5.1). Catalysed by succinate dehydrogenase flavoprotein subunit: A0U91_08605; succinate dehydrogenase iron-sulfur subunit: A0U91_08610; succinate dehydrogenase cytochrome b subunit: A0U91_08595; succinate dehydrogenase membrane anchor subunit: A0U91_08600.
9. Fumarate <=> (S)-Malate. (S)-Malate <=> Fumarate + H2O (R01082, EC 4.2.1.2). Catalysed by fumarate hydratase, class I: A0U91_07485; fumarate hydratase, class II: fumC (A0U91_03015).
10. (S)-Malate => Oxaloacetate. (S)-Malate + Quinone <=> Oxaloacetate + Hydroquinone (R00361, EC 1.1.5.4). Catalysed by malate dehydrogenase (quinone): A0U91_02375.

[Pentose phosphate pathway, oxidative phase, glucose-6P => ribulose-5P (module M00006, complete in this genome)]
1. beta-D-Glucose 6-phosphate => D-Glucono-1,5-lactone 6-phosphate. beta-D-Glucose 6-phosphate + NADP+ <=> D-Glucono-1,5-lactone 6-phosphate + NADPH + H+ (R02736, EC 1.1.1.363, 1.1.1.49). Catalysed by glucose-6-phosphate 1-dehydrogenase: A0U91_12625. Alternatively: beta-D-Glucose 6-phosphate + NAD+ <=> D-Glucono-1,5-lactone 6-phosphate + NADH + H+ (R10907, EC 1.1.1.363). Catalysed by glucose-6-phosphate 1-dehydrogenase: A0U91_12625.
2. D-Glucono-1,5-lactone 6-phosphate => 6-Phospho-D-gluconate. D-Glucono-1,5-lactone 6-phosphate + H2O <=> 6-Phospho-D-gluconate (R02035, EC 3.1.1.31). Catalysed by 6-phosphogluconolactonase: A0U91_10265; 6-phosphogluconolactonase: A0U91_02525.
3. 6-Phospho-D-gluconate => D-Ribulose 5-phosphate. 6-Phospho-D-gluconate + NADP+ <=> D-Ribulose 5-phosphate + CO2 + NADPH + H+ (R01528, EC 1.1.1.44). Catalysed by 6-phosphogluconate dehydrogenase: A0U91_10275. Alternatively: 6-Phospho-D-gluconate + NAD+ <=> D-Ribulose 5-phosphate + CO2 + NADH + H+ (R10221, EC 1.1.1.343). Catalysed by 6-phosphogluconate dehydrogenase: A0U91_10275.

[Glycine cleavage system (module M00621, complete in this genome)]
1. Glycine + Lipoylprotein <=> [Protein]-S8-aminomethyldihydrolipoyllysine + CO2 (R03425, EC 1.4.4.2). Catalysed by glycine cleavage system P protein (glycine dehydrogenase): A0U91_09750.
2. [Protein]-S8-aminomethyldihydrolipoyllysine + Tetrahydrofolate <=> Dihydrolipoylprotein + 5,10-Methylenetetrahydrofolate + Ammonia (R04125, EC 2.1.2.10). Catalysed by glycine cleavage system T protein (aminomethyltransferase): gcvT (A0U91_09740).
3. Dihydrolipoylprotein => Lipoylprotein. Dihydrolipoylprotein + NAD+ <=> Lipoylprotein + NADH + H+ (R03815, EC 1.8.1.4). Catalysed by dihydrolipoyl dehydrogenase: A0U91_02050, A0U91_04255.
4. From the substrate of step 2: Glycine + Tetrahydrofolate => Ammonia + 5,10-Methylenetetrahydrofolate. Glycine + Tetrahydrofolate + NAD+ <=> 5,10-Methylenetetrahydrofolate + Ammonia + CO2 + NADH + H+ (R01221, EC 1.4.1.27). Catalysed by glycine cleavage system P protein (glycine dehydrogenase): A0U91_09750; dihydrolipoyl dehydrogenase: A0U91_02050, A0U91_04255; glycine cleavage system T protein (aminomethyltransferase): gcvT; glycine cleavage system H protein: A0U91_09745.

[Serine biosynthesis, glycerate-3P => serine (module M00020, complete in this genome)]
1. 3-Phospho-D-glycerate => 3-Phosphonooxypyruvate. 3-Phospho-D-glycerate + NAD+ <=> 3-Phosphonooxypyruvate + NADH + H+ (R01513, EC 1.1.1.95). Catalysed by D-3-phosphoglycerate dehydrogenase / 2-oxoglutarate reductase: A0U91_02175.
2. 3-Phosphonooxypyruvate => O-Phospho-L-serine. O-Phospho-L-serine + 2-Oxoglutarate <=> 3-Phosphonooxypyruvate + L-Glutamate (R04173, EC 2.6.1.52). Catalysed by phosphoserine aminotransferase: A0U91_08565.
3. O-Phospho-L-serine => L-Serine. O-Phospho-L-serine + H2O <=> L-Serine + Orthophosphate (R00582, EC 3.1.3.3). Catalysed by phosphoserine phosphatase: A0U91_12425.

[Pyruvate oxidation, pyruvate => acetyl-CoA (module M00307, complete in this genome)]
1. Pyruvate + Thiamin diphosphate => 2-(alpha-Hydroxyethyl)thiamine diphosphate. Pyruvate + Thiamin diphosphate <=> 2-(alpha-Hydroxyethyl)thiamine diphosphate + CO2 (R00014, EC 1.2.4.1). Catalysed by pyruvate dehydrogenase E1 component subunit alpha: A0U91_02035; pyruvate dehydrogenase E1 component subunit beta: A0U91_02040.
2. 2-(alpha-Hydroxyethyl)thiamine diphosphate + Enzyme N6-(lipoyl)lysine <=> [Dihydrolipoyllysine-residue acetyltransferase] S-acetyldihydrolipoyllysine + Thiamin diphosphate (R03270, EC 1.2.4.1). Catalysed by pyruvate dehydrogenase E1 component subunit alpha: A0U91_02035; pyruvate dehydrogenase E1 component subunit beta: A0U91_02040.
3. [Dihydrolipoyllysine-residue acetyltransferase] S-acetyldihydrolipoyllysine => Acetyl-CoA + Enzyme N6-(dihydrolipoyl)lysine. Acetyl-CoA + Enzyme N6-(dihydrolipoyl)lysine <=> CoA + [Dihydrolipoyllysine-residue acetyltransferase] S-acetyldihydrolipoyllysine (R02569, EC 2.3.1.12). Catalysed by pyruvate dehydrogenase E2 component (dihydrolipoyllysine-residue acetyltransferase): A0U91_02045, A0U91_05495.
* Alternative to steps 1-3: Pyruvate => Acetyl-CoA. Pyruvate + CoA + NAD+ <=> Acetyl-CoA + CO2 + NADH + H+ (R00209, EC 1.2.1.104). Catalysed by pyruvate dehydrogenase E1 component subunit alpha: A0U91_02035; pyruvate dehydrogenase E1 component subunit beta: A0U91_02040; dihydrolipoyl dehydrogenase: A0U91_02050, A0U91_04255; pyruvate dehydrogenase E2 component (dihydrolipoyllysine-residue acetyltransferase): A0U91_02045, A0U91_05495. Alternatively: 2 Reduced ferredoxin + Acetyl-CoA + CO2 + 2 H+ <=> 2 Oxidized ferredoxin + Pyruvate + CoA (R01196, EC 1.2.7.1). Catalysed by pyruvate-ferredoxin/flavodoxin oxidoreductase: A0U91_00350. Alternatively: Pyruvate + CoA + Oxidized flavodoxin <=> Acetyl-CoA + CO2 + Reduced flavodoxin (R10866, EC 1.2.8.1). Catalysed by pyruvate-ferredoxin/flavodoxin oxidoreductase: A0U91_00350.
4. Enzyme N6-(dihydrolipoyl)lysine => Enzyme N6-(lipoyl)lysine. Reaction R07618 (A0U91_02050, A0U91_04255), as in step 6 of module M00009.

[Cysteine biosynthesis, serine => cysteine (module M00021, complete in this genome)]
1. L-Serine => O-Acetyl-L-serine. L-Serine + Acetyl-CoA <=> O-Acetyl-L-serine + CoA (R00586, EC 2.3.1.30). Catalysed by serine O-acetyltransferase: A0U91_09935, A0U91_12965.
2. O-Acetyl-L-serine + Hydrogen sulfide => L-Cysteine. O-Acetyl-L-serine + Hydrogen sulfide <=> L-Cysteine + Acetate (R00897, EC 2.5.1.47). Catalysed by cysteine synthase: A0U91_04345, A0U91_10450.

[Phosphate acetyltransferase-acetate kinase pathway, acetyl-CoA => acetate (module M00579, complete in this genome)]
1. Acetyl-CoA <=> Acetyl phosphate. Acetyl-CoA + Orthophosphate <=> CoA + Acetyl phosphate (R00230, EC 2.3.1.8). Catalysed by phosphate acetyltransferase: A0U91_00360.
2. Acetyl phosphate <=> Acetate. ATP + Acetate <=> ADP + Acetyl phosphate (R00315, EC 2.7.2.1). Catalysed by acetate kinase: A0U91_00365.

[CAM (Crassulacean acid metabolism), light (module M00169, complete in this genome)]
1. (S)-Malate <=> Pyruvate + CO2. (S)-Malate + NADP+ <=> Pyruvate + CO2 + NADPH + H+ (R00216, EC 1.1.1.40). Catalysed by malate dehydrogenase (oxaloacetate-decarboxylating)(NADP+): A0U91_08095.
2. Pyruvate => Phosphoenolpyruvate. ATP + Pyruvate + Orthophosphate <=> AMP + Phosphoenolpyruvate + Diphosphate (R00206, EC 2.7.9.1). Catalysed by pyruvate, orthophosphate dikinase: A0U91_12505.

[Reductive pentose phosphate cycle (Calvin cycle) (module M00165, partly present)]
1. CO2 + D-Ribulose 1,5-bisphosphate => 3-Phospho-D-glycerate. Reaction R00024. No gene is listed for this step.
2. 3-Phospho-D-glycerate <=> 3-Phospho-D-glyceroyl phosphate. ATP + 3-Phospho-D-glycerate <=> ADP + 3-Phospho-D-glyceroyl phosphate (R01512, EC 2.7.2.3). Catalysed by phosphoglycerate kinase: pgk (A0U91_08635).
3. 3-Phospho-D-glyceroyl phosphate <=> D-Glyceraldehyde 3-phosphate. D-Glyceraldehyde 3-phosphate + Orthophosphate + NAD+ <=> 3-Phospho-D-glyceroyl phosphate + NADH + H+ (R01061, EC 1.2.1.12). Catalysed by glyceraldehyde 3-phosphate dehydrogenase (phosphorylating): gapA (A0U91_08640).
4. D-Glyceraldehyde 3-phosphate <=> Glycerone phosphate (R01015, EC 5.3.1.1). Catalysed by triosephosphate isomerase (TIM): A0U91_02000.
5. D-Glyceraldehyde 3-phosphate + Glycerone phosphate <=> D-Fructose 1,6-bisphosphate. D-Fructose 1,6-bisphosphate <=> Glycerone phosphate + D-Glyceraldehyde 3-phosphate (R01068, EC 4.1.2.13). Catalysed by fructose-bisphosphate aldolase, class I: A0U91_06665.
6. D-Fructose 1,6-bisphosphate => D-Fructose 6-phosphate. D-Fructose 1,6-bisphosphate + H2O <=> D-Fructose 6-phosphate + Orthophosphate (R00762, EC 3.1.3.11). Catalysed by fructose-1,6-bisphosphatase II / sedoheptulose-1,7-bisphosphatase: glpX (A0U91_11860).
7. D-Fructose 6-phosphate + D-Glyceraldehyde 3-phosphate <=> D-Erythrose 4-phosphate + D-Xylulose 5-phosphate (R01067, EC 2.2.1.1). Catalysed by transketolase: A0U91_08645, A0U91_10285.
8. D-Erythrose 4-phosphate + Glycerone phosphate => Sedoheptulose 1,7-bisphosphate. Sedoheptulose 1,7-bisphosphate <=> Glycerone phosphate + D-Erythrose 4-phosphate (R01829, EC 4.1.2.13). Catalysed by fructose-bisphosphate aldolase, class I: A0U91_06665.
9. From the product of step 7: D-Erythrose 4-phosphate + D-Fructose 6-phosphate <=> Sedoheptulose 7-phosphate + D-Glyceraldehyde 3-phosphate. Sedoheptulose 7-phosphate + D-Glyceraldehyde 3-phosphate <=> D-Erythrose 4-phosphate + D-Fructose 6-phosphate (R08575, EC 2.2.1.2). Catalysed by transaldolase / glucose-6-phosphate isomerase: A0U91_10280.
10. From the product of step 8: Sedoheptulose 1,7-bisphosphate => Sedoheptulose 7-phosphate. Sedoheptulose 1,7-bisphosphate + H2O <=> Sedoheptulose 7-phosphate + Orthophosphate (R01845, EC 3.1.3.11, 3.1.3.37). Catalysed by fructose-1,6-bisphosphatase II / sedoheptulose-1,7-bisphosphatase: glpX.
11. Sedoheptulose 7-phosphate + D-Glyceraldehyde 3-phosphate <=> D-Ribose 5-phosphate + D-Xylulose 5-phosphate (R01641, EC 2.2.1.1). Catalysed by transketolase: A0U91_08645, A0U91_10285.
12. D-Ribose 5-phosphate <=> D-Ribulose 5-phosphate. Reaction R01056. No gene is listed for this step.
13. From the product of step 11: D-Xylulose 5-phosphate <=> D-Ribulose 5-phosphate. D-Ribulose 5-phosphate <=> D-Xylulose 5-phosphate (R01529, EC 5.1.3.1). Catalysed by ribulose-phosphate 3-epimerase: A0U91_03930.
14. D-Ribulose 5-phosphate => D-Ribulose 1,5-bisphosphate. Reaction R01523. No gene is listed for this step.

[Glycolysis (Embden-Meyerhof pathway), glucose => pyruvate (module M00001, partly present)]
1. alpha-D-Glucose => alpha-D-Glucose 6-phosphate. Reaction R01786 or R02189 or R09085. No gene is listed for this step.
2. alpha-D-Glucose 6-phosphate <=> D-Fructose 6-phosphate (R13199, EC 5.3.1.9). Catalysed by transaldolase / glucose-6-phosphate isomerase: A0U91_10280.
3. D-Fructose 6-phosphate => D-Fructose 1,6-bisphosphate. Reaction R00756 or R05805. No gene is listed for this step.
4. D-Fructose 1,6-bisphosphate <=> Glycerone phosphate + D-Glyceraldehyde 3-phosphate. Reaction R01068 (A0U91_06665), as in step 5 of module M00165.
5. Glycerone phosphate <=> D-Glyceraldehyde 3-phosphate. Reaction R01015 (A0U91_02000), as in step 4 of module M00165.
6. D-Glyceraldehyde 3-phosphate <=> 3-Phospho-D-glyceroyl phosphate. Reaction R01061 (gapA), as in step 3 of module M00165.
7. 3-Phospho-D-glyceroyl phosphate <=> 3-Phospho-D-glycerate. Reaction R01512 (pgk), as in step 2 of module M00165.
8. 3-Phospho-D-glycerate <=> 2-Phospho-D-glycerate. 2-Phospho-D-glycerate <=> 3-Phospho-D-glycerate (R01518, EC 5.4.2.11, 5.4.2.12). Catalysed by 2,3-bisphosphoglycerate-independent phosphoglycerate mutase: A0U91_03325; 2,3-bisphosphoglycerate-dependent phosphoglycerate mutase: A0U91_04070.
9. 2-Phospho-D-glycerate <=> Phosphoenolpyruvate. Reaction R00658. No gene is listed for this step.
10. Phosphoenolpyruvate => Pyruvate. ATP + Pyruvate <=> ADP + Phosphoenolpyruvate (R00200, EC 2.7.1.40). Catalysed by pyruvate kinase: A0U91_05295.

[Methylcitrate cycle (module M00982, partly present)]
1. Oxaloacetate + Propanoyl-CoA <=> 2-Methylcitrate. 2-Methylcitrate + CoA <=> Propanoyl-CoA + Oxaloacetate + H2O (R00931, EC 2.3.3.5). Catalysed by 2-methylcitrate synthase: A0U91_05790.
2. 2-Methylcitrate => 2-Methyl-trans-aconitate. Reaction R11263. No gene is listed for this step.
3. 2-Methyl-trans-aconitate => (Z)-But-2-ene-1,2,3-tricarboxylate. Reaction R11264. No gene is listed for this step.
* Alternative to steps 2-3: 2-Methylcitrate => (Z)-But-2-ene-1,2,3-tricarboxylate. 2-Methylcitrate <=> (Z)-But-2-ene-1,2,3-tricarboxylate + H2O (R04424, EC 4.2.1.79). Catalysed by 2-methylcitrate dehydratase: A0U91_05795.
4. (Z)-But-2-ene-1,2,3-tricarboxylate <=> (2S,3R)-3-Hydroxybutane-1,2,3-tricarboxylate. (2S,3R)-3-Hydroxybutane-1,2,3-tricarboxylate <=> (Z)-But-2-ene-1,2,3-tricarboxylate + H2O (R04425, EC 4.2.1.99). Catalysed by aconitate hydratase A / 2-methylisocitrate dehydratase: A0U91_07565.
5. (2S,3R)-3-Hydroxybutane-1,2,3-tricarboxylate <=> Succinate. Reaction R00409. No gene is listed for this step.
6. Succinate <=> Fumarate. Reaction R02164 (A0U91_08605, A0U91_08610, A0U91_08595, A0U91_08600), as in step 8 of module M00009.
7. Fumarate <=> (S)-Malate. Reaction R01082 (A0U91_07485, fumC), as in step 9 of module M00009.
8. (S)-Malate => Oxaloacetate. Reaction R00361 (A0U91_02375), as in step 10 of module M00009.

[Further reactions]
* Acetyl-CoA => Malonyl-CoA. ATP + Acetyl-CoA + HCO3- <=> ADP + Orthophosphate + Malonyl-CoA (R00742, EC 6.4.1.2). Catalysed by acetyl-CoA carboxylase, biotin carboxylase subunit: A0U91_01355, A0U91_07620; acetyl-CoA carboxylase carboxyl transferase subunit beta: A0U91_09060; acetyl-CoA carboxylase biotin carboxyl carrier protein: A0U91_01360, A0U91_07615.
* Propenoyl-CoA => Propanoyl-CoA. Propanoyl-CoA + NADP+ <=> Propenoyl-CoA + NADPH + H+ (R00919, EC 1.3.1.84). Catalysed by acryloyl-coenzyme A reductase: A0U91_09345.
* Phosphoenolpyruvate => Oxaloacetate. Orthophosphate + Oxaloacetate <=> H2O + Phosphoenolpyruvate + CO2 (R00345, EC 4.1.1.31). Catalysed by phosphoenolpyruvate carboxylase: A0U91_13635.
* Hydrogen peroxide => Oxygen. 2 Hydrogen peroxide <=> Oxygen + 2 H2O (R00009, EC 1.11.1.6). Catalysed by catalase: A0U91_11205.
* Glycine => L-Serine. 5,10-Methylenetetrahydrofolate + Glycine + H2O <=> Tetrahydrofolate + L-Serine (R00945, EC 2.1.2.1). Catalysed by glycine hydroxymethyltransferase: glyA (A0U91_12380).
* Acetate => Acetyl-CoA. ATP + Acetate + CoA <=> AMP + Diphosphate + Acetyl-CoA (R00235, EC 6.2.1.1). Catalysed by acetyl-CoA synthetase: A0U91_04615, A0U91_05780.
* 10-Formyltetrahydrofolate => 5,10-Methenyltetrahydrofolate. 5,10-Methenyltetrahydrofolate + H2O <=> 10-Formyltetrahydrofolate + H+ (R01655, EC 3.5.4.9). Catalysed by methylenetetrahydrofolate dehydrogenase (NADP+) / methenyltetrahydrofolate cyclohydrolase: A0U91_06830.
* 5,10-Methenyltetrahydrofolate => 5,10-Methylenetetrahydrofolate. 5,10-Methylenetetrahydrofolate + NADP+ <=> 5,10-Methenyltetrahydrofolate + NADPH (R01220, EC 1.5.1.5). Catalysed by methylenetetrahydrofolate dehydrogenase (NADP+) / methenyltetrahydrofolate cyclohydrolase: A0U91_06830.
* 3-Oxopropanoate => Acetyl-CoA. 3-Oxopropanoate + CoA + NAD+ <=> Acetyl-CoA + CO2 + NADH + H+ (R00705, EC 1.2.1.18, 1.2.1.27). Catalysed by malonate-semialdehyde dehydrogenase (acetylating) / methylmalonate-semialdehyde dehydrogenase: A0U91_11645.
* 3-Oxopropanoate => Acetyl-CoA. 3-Oxopropanoate + CoA + NADP+ <=> Acetyl-CoA + CO2 + NADPH + H+ (R00706, EC 1.2.1.18). Catalysed by malonate-semialdehyde dehydrogenase (acetylating) / methylmalonate-semialdehyde dehydrogenase: A0U91_11645.
* D-Ribose 5-phosphate <=> 5-Phospho-alpha-D-ribose 1-diphosphate. ATP + D-Ribose 5-phosphate <=> AMP + 5-Phospho-alpha-D-ribose 1-diphosphate (R01049, EC 2.7.6.1). Catalysed by ribose-phosphate pyrophosphokinase: A0U91_05940.
* 2-Oxoglutarate => Succinyl-CoA. 2-Oxoglutarate + CoA + NAD+ <=> Succinyl-CoA + CO2 + NADH + H+ (R08549, EC 1.2.1.105). Catalysed by 2-oxoglutarate dehydrogenase E1 component: sucA; dihydrolipoyl dehydrogenase: A0U91_02050, A0U91_04255; 2-oxoglutarate dehydrogenase E2 component (dihydrolipoamide succinyltransferase): A0U91_04260.
* alpha-D-Glucose 6-phosphate <=> beta-D-Fructose 6-phosphate (R02740, EC 5.3.1.9). Catalysed by transaldolase / glucose-6-phosphate isomerase: A0U91_10280.
* L-Serine => Ammonia + Pyruvate. L-Serine <=> Pyruvate + Ammonia (R00220, EC 4.3.1.19). Catalysed by threonine dehydratase: A0U91_03320.
* Formate => CO2. Formate + NAD+ <=> H+ + CO2 + NADH (R00519, EC 1.17.1.9). Catalysed by formate dehydrogenase iron-sulfur subunit: A0U91_00730; formate dehydrogenase subunit gamma: A0U91_00735.
* Formaldehyde => Formate. S-Formylglutathione + H2O <=> Formate + Glutathione (R00527, EC 3.1.2.12). Catalysed by S-formylglutathione hydrolase: A0U91_03135.
* Formaldehyde => Formate. S-(Hydroxymethyl)glutathione + NAD+ <=> S-Formylglutathione + NADH + H+ (R06983, EC 1.1.1.284). Catalysed by S-(hydroxymethyl)glutathione dehydrogenase / alcohol dehydrogenase: A0U91_08005.
* D-Glucono-1,5-lactone => D-Gluconic acid. D-Glucono-1,5-lactone + H2O <=> D-Gluconic acid (R01519, EC 3.1.1.17). Catalysed by gluconolactonase: A0U91_05290.

[Modules complete in this genome]
* Serine biosynthesis, glycerate-3P => serine (M00020)
* Cysteine biosynthesis, serine => cysteine (M00021)
* Citrate cycle, first carbon oxidation, oxaloacetate => 2-oxoglutarate (M00010)
* Citrate cycle, second carbon oxidation, 2-oxoglutarate => oxaloacetate (M00011)
* PRPP biosynthesis, ribose-5P => PRPP (M00005)
* Pentose phosphate pathway, oxidative phase, glucose-6P => ribulose-5P (M00006)
* Citrate cycle (TCA cycle, Krebs cycle) (M00009)
* Glycine cleavage system (M00621)
* Phosphate acetyltransferase-acetate kinase pathway, acetyl-CoA => acetate (M00579)
* Pyruvate oxidation, pyruvate => acetyl-CoA (M00307)
* CAM (Crassulacean acid metabolism), light (M00169)
